A KEGG organism pathway
Organism: Bacillus sp. WR11 (Prokaryotes > Bacteria > Bacilli > Bacillus)
Genes are placed on KEGG's reference pathway by orthology. The organism may not use every step.
Only part of this genome's gene assignments is listed here.

Reactions
- 3-Oxoadipyl-CoA => Succinyl-CoA + Acetyl-CoA. Succinyl-CoA + Acetyl-CoA <=> CoA + 3-Oxoadipyl-CoA (R00829, EC 2.3.1.16). Catalysed by acetyl-CoA acyltransferase: D9C22_17610.
- 3-Oxopimeloyl-CoA => Glutaryl-CoA. 3-Oxopimeloyl-CoA + CoA <=> Glutaryl-CoA + Acetyl-CoA (R05586, EC 2.3.1.16). Catalysed by acetyl-CoA acyltransferase: D9C22_17610.
- Acetoacetyl-CoA => Acetyl-CoA. 2 Acetyl-CoA <=> CoA + Acetoacetyl-CoA (R00238, EC 2.3.1.16). Catalysed by acetyl-CoA acyltransferase: D9C22_17610.

Name of this pathway: Benzoate degradation - Bacillus sp. WR11
KEGG pathway bawr00362
Class: Metabolism > Xenobiotics biodegradation and metabolism
